AGORA2 Streptococcus mutans TCI 191: Unassigned
Organism: Streptococcus mutans TCI 191
4 reactions and 9 genes.

- proton + Oxaloacetate => Carbon dioxide + Pyruvate in the cytosol. Oxaloacetate Decarboxylase (EC 1.1.1.38, 1.1.1.40, 4.1.1.-, 4.1.1.3), encoded by K9I_RS0104460 or K9I_RS0104425 or K9I_RS0104430 or (WP_018110226.1 or K9I_RS0104030). KEGG R00219; MetaNetX MNXR102097.
- ATP + D-glycerate => 3-Phospho-D-glycerate + ADP + proton in the cytosol. ATP:(R)-Glycerate 3-Phosphotransferase Ec:2.7.1.31, encoded by (WP_019313282.1 or K9I_RS0105485) or K9I_RS0104110. MetaNetX MNXR2756.
- Isocitrate + Nicotinamide adenine dinucleotide phosphate <=> oxalatosuccinate(3-) + proton + Nicotinamide adenine dinucleotide phosphate - reduced in the cytosol. Isocitrate:NADP+ Oxidoreductase (Decarboxylating) Ec:1.1.1.42, encoded by K9I_RS0102900. KEGG R01899; MetaNetX MNXR105340.
- oxalatosuccinate(3-) + proton => 2-Oxoglutarate + Carbon dioxide in the cytosol. Oxalosuccinate:NADP+ Oxidoreductase (Decarboxylating) Ec:1.1.1.42, encoded by K9I_RS0102900. KEGG R00268; MetaNetX MNXR105305.

Genes: K9I_RS0104460, K9I_RS0104425, K9I_RS0104430, WP_018110226.1, K9I_RS0104030, K9I_RS0102900, WP_019313282.1, K9I_RS0105485, K9I_RS0104110